One subsystem of Path2Models BMID000000141834, a genome-scale metabolic model of Corynebacterium diphtheriae (strain INCA 402): 18 reactions and 14 genes.
The model assigns no subsystems; reactions are grouped by the KEGG pathway of their KEGG reaction, so a group may be only a fragment of its pathway. Arrows are two-way because the pipeline did not curate directions.

- H2O + 3-methylbut-2-enoyl-CoA <=> 3-hydroxyisovaleryl-CoA in the intracellular. 3-Hydroxyisopentyl-CoA hydro-lyase (EC 4.2.1.17), encoded by CDB402_0699.
- H2O + 2-methylbut-2-enoyl-CoA <=> (2S,3S)-3-hydroxy-2-methylbutanoyl-CoA(4-) in the intracellular. (2S,3S)-3-Hydroxy-2-methylbutanoyl-CoA hydro-liase (EC 4.2.1.17), encoded by CDB402_0699.
- succinyl-CoA(5-) <=> (R)-methylmalonyl-CoA(5-) in the intracellular. (R)-Methylmalonyl-CoA CoA-carbonylmutase (EC 5.4.99.2), encoded by CDB402_1179 or CDB402_1180.
- (R)-methylmalonyl-CoA(5-) <=> (S)-methylmalonyl-CoA(5-) in the intracellular. Methylmalonyl-CoA epimerase (EC 5.1.99.1), encoded by CDB402_0932.
- H(+) + (S)-methylmalonyl-CoA(5-) + ADP + phosphate <=> ATP + bicarbonate + propionyl-CoA(4-) in the intracellular. Propanoyl-CoA:carbon-dioxide ligase (ADP-forming) (EC 6.4.1.3), encoded by CDB402_0573 or CDB402_0574.
- H2O + methacrylyl-CoA <=> (S)-3-hydroxyisobutyryl-CoA in the intracellular. (S)-3-Hydroxyisobutyryl-CoA hydro-lyase (EC 4.2.1.17), encoded by CDB402_0699.
- H2O + L-isoleucine zwitterion + dioxygen <=> NH4(+) + hydrogen peroxide + (S)-3-methyl-2-oxovalerate in the intracellular. L-Isoleucine:oxygen oxidoreductase (deaminating) (EC 1.4.3.2), encoded by CDB402_1539.
- 2-oxoglutarate + L-isoleucine zwitterion <=> (S)-3-methyl-2-oxovalerate + L-glutamate in the intracellular. L-Isoleucine:2-oxoglutarate aminotransferase (EC 2.6.1.42, 2.6.1.67), encoded by CDB402_1539 or MetaCyc_GI1X_1569_MONOMER.
- 2 H(+) + (S)-3-methyl-2-oxovalerate + Thiamine diphosphate <=> CO(2) + 2-Methyl-1-hydroxybutyl-TPP in the intracellular. R07603 (EC 1.2.4.4), encoded by CDB402_0284 or CDB402_0560.
- H(+) + [Dihydrolipoyllysine-residue (2-methylpropanoyl)transferase] S-(2-methylbutanoyl)dihydrolipoyllysine + Thiamine diphosphate <=> 2-Methyl-1-hydroxybutyl-TPP + Enzyme N6-(lipoyl)lysine in the intracellular. R07604 (EC 1.2.4.4), encoded by CDB402_0284 or CDB402_0560.
- H(+) + NADH(2-) + Enzyme N6-(lipoyl)lysine <=> dihydrolipoylprotein + NAD(+) in the intracellular. enzyme N6-(dihydrolipoyl)lysine:NAD+ oxidoreductase (EC 1.8.1.4), encoded by CDB402_0284 or CDB402_0560 or CDB402_1542 or CDB402_1578.
- dihydrolipoylprotein + 2-methylbutanoyl-CoA <=> CoA + [Dihydrolipoyllysine-residue (2-methylpropanoyl)transferase] S-(2-methylbutanoyl)dihydrolipoyllysine in the intracellular. (S)-2-methylbutanoyl-CoA:enzyme N6-(dihydrolipoyl)lysine S-(2-methylbutanoyl)transferase (EC 2.3.1.168), encoded by CDB402_0284 or CDB402_0560.
- H(+) + NADH(2-) + NH4(+) + 4-methyl-2-oxopentanoate <=> L-leucine zwitterion + H2O + NAD(+) in the intracellular. L-leucine:NAD+ oxidoreductase (deaminating) (EC 1.4.1.9), encoded by CDB402_1539.
- 4-methyl-2-oxopentanoate + L-glutamate <=> L-leucine zwitterion + 2-oxoglutarate in the intracellular. L-Leucine:2-oxoglutarate aminotransferase (EC 2.6.1.42, 2.6.1.6, 2.6.1.67), encoded by CDB402_1539 or MetaCyc_GI1X_1569_MONOMER.
- 3-methyl-2-oxobutanoate + L-glutamate <=> L-valine zwitterion + 2-oxoglutarate in the intracellular. L-Valine:2-oxoglutarate aminotransferase (EC 2.6.1.42, 2.6.1.6), encoded by CDB402_1539 or CDB402_1999 or MetaCyc_GI1X_1569_MONOMER.
- 2-oxoglutarate + (S)-3-aminoisobutyric acid zwitterion <=> L-glutamate + (S)-methylmalonate semialdehyde in the intracellular. L-3-amino-isobutanoate:2-oxoglutarate aminotransferase (EC 2.6.1.22), encoded by MetaCyc_GI1X_1081_MONOMER.
- 3-hydroxy-2-isobutyrate + NAD(+) <=> H(+) + NADH(2-) + (S)-methylmalonate semialdehyde in the intracellular. 3-Hydroxy-2-methylpropanoate:NAD+ oxidoreductase (EC 1.1.1.31, 1.1.1.35), no gene assigned.
- H(+) + NADH(2-) + NH4(+) + 3-methyl-2-oxobutanoate <=> L-valine zwitterion + H2O + NAD(+) in the intracellular. L-Valine:NAD+ oxidoreductase(deaminating) (EC 1.4.1.23, 1.4.1.9), encoded by CDB402_1539 or CDB402_1999.

Genes: CDB402_0284, CDB402_0560, CDB402_1542, CDB402_1578, CDB402_0699, CDB402_1539, CDB402_1999, MetaCyc_GI1X_1569_MONOMER, CDB402_1179, CDB402_1180, CDB402_0932, CDB402_0573, CDB402_0574, MetaCyc_GI1X_1081_MONOMER

Subsystem: Valine, leucine and isoleucine degradation